Reactions with no subsystem in an organism or community that the file does not name (part 1 of 2)
Subsystem of gapfilled_cpd00015_c0 (C-CoMP-STC/GEM-mit1002), a genome-scale metabolic model of an organism or community that the file does not name. It holds 317 reactions and 235 genes.

- ATP + CoA + fa6 -> PPi + AMP + fa6coa in the cytosol. FACOAL160(ISO) (EC 6.2.1.3), encoded by 2502 or 3251 or 2279 or 2454 or 744 or 2455 or 781.
- Glycerol-3-phosphate + fa6coa -> CoA + 1-isohexadecanoyl-sn-glycerol 3-phosphate in the cytosol. isohexadecanoyl-glycerol-3-phosphate O-acyltransferase (EC 2.3.1.15), encoded by 3918.
- CoA + Myristoyl-ACP <-> Myristoyl-CoA + ACP in the cytosol. [Acyl-carrier-protein] acetyltransferase, encoded by 1663.
- H2O + Myristoyl-CoA -> CoA + H+ + Myristic acid in the cytosol. myristoyl-CoA hydrolase (EC 3.1.2.2), encoded by 1938.
- H2O + 2-Acyl-sn-glycero-3-phosphoethanolamine tetradecanoyl <-> H+ + Glycerophosphoethanolamine + Myristic acid in the cytosol. Lysophospholipase L2 (2-acylglycerophosphoethanolamine, n-C14:0) (EC 3.1.1.5), encoded by 465 or 1262 or 2939.
- H2O + 1-Acyl-sn-glycero-3-phosphoethanolamine hexadec-9-enoyl <-> H+ + Glycerophosphoethanolamine + hexadecenoate in the cytosol. Lysophospholipase L1 (2-acylglycerophosphoethanolamine, n-C16:1) (periplasm) (EC 3.1.1.5), encoded by 465 or 1262 or 2939.
- H2O + 2-Acyl-sn-glycero-3-phosphoethanolamine dodecanoyl <-> H+ + Glycerophosphoethanolamine + ddca in the cytosol. Lysophospholipase L2 (2-acylglycerophosphoethanolamine, n-C12:0) (EC 3.1.1.5), encoded by 465 or 1262 or 2939.
- H2O + L-2-Lysophosphatidylethanolamine <-> H+ + Glycerophosphoethanolamine + octadecenoate in the cytosol. Lysophospholipase L1 (2-acylglycerophosphoethanolamine, n-C18:1) (periplasm) (EC 3.1.1.5), encoded by 465 or 1262 or 2939.
- H2O + 2-Acyl-sn-glycero-3-phosphoethanolamine (n-C16:0) <-> H+ + Palmitate + Glycerophosphoethanolamine in the cytosol. Lysophospholipase L2 (2-acylglycerophosphoethanolamine, n-C16:0) (EC 3.1.1.5), encoded by 465 or 1262 or 2939.
- H2O + 1-hexadecanoyl-sn-glycerol 3-phosphate <-> 2 H+ + Glycerol-3-phosphate + Palmitate in the cytosol. Lysophospholipase L1 (2-acylglycerophosphotidate, n-C16:0) (periplasm) (EC 3.1.1.5), encoded by 465 or 1262 or 2939.
- Glycerol-3-phosphate + CDP-1,2-diisopentadecanoylglycerol <-> CMP + Diisopentadecanoylphosphatidylglycerophosphate in the cytosol. isopentadecanoyl-CDPdiacylglycerol:sn-glycerol-3-phosphate 3-phosphatidyltransferase (EC 2.7.8.5), encoded by 2069.
- H2O + Diisopentadecanoylphosphatidylglycerophosphate -> Phosphate + H+ + Diisopentadecanoylphosphatidylglycerol in the cytosol. isopentadecanoyl-Phosphatidylglycerophosphate phosphohydrolase (EC 3.1.3.27), encoded by 2604.
- Glycerol-3-phosphate + fa4coa -> CoA + 1-anteisopentadecanoyl-sn-glycerol 3-phosphate in the cytosol. anteisopentadecanoyl-glycerol-3-phosphate O-acyltransferase (EC 2.3.1.15), encoded by 3918.
- Glycerol-3-phosphate + fa11coa -> CoA + 1-isoheptadecanoyl-sn-glycerol 3-phosphate in the cytosol. isoheptadecanoyl-glycerol-3-phosphate O-acyltransferase (EC 2.3.1.15), encoded by 3918.
- H2O + 2-dodecanoyl-sn-glycerol 3-phosphate <-> 2 H+ + Glycerol-3-phosphate + ddca in the cytosol. Lysophospholipase L2 (2-acylglycerophosphotidate, n-C12:0) (EC 3.1.1.5), encoded by 465 or 1262 or 2939.
- H2O + 1-dodecanoyl-sn-glycerol 3-phosphate <-> H+ + Glycerol-3-phosphate + ddca in the cytosol. Lysophospholipase L1 (2-acylglycerophosphotidate, n-C12:0) (periplasm) (EC 3.1.1.5), encoded by 465 or 1262 or 2939.
- H2O + 2-octadec-11-enoyl-sn-glycerol 3-phosphate <-> 2 H+ + Glycerol-3-phosphate + octadecenoate in the cytosol. Lysophospholipase L2 (2-acylglycerophosphotidate, n-C18:1) (EC 3.1.1.5), encoded by 465 or 1262 or 2939.
- H2O + 1-octadec-11-enoyl-sn-glycerol 3-phosphate <-> 2 H+ + Glycerol-3-phosphate + octadecenoate in the cytosol. Lysophospholipase L1 (2-acylglycerophosphotidate, n-C18:1) (periplasm) (EC 3.1.1.5), encoded by 465 or 1262 or 2939.
- Glycerol-3-phosphate + CDP-1,2-dianteisopentadecanoylglycerol <-> CMP + Dianteisopentadecanoylphosphatidylglycerophosphate in the cytosol. anteisopentadecanoyl-CDPdiacylglycerol:sn-glycerol-3-phosphate 3-phosphatidyltransferase (EC 2.7.8.5), encoded by 2069.
- H2O + Dianteisopentadecanoylphosphatidylglycerophosphate -> Phosphate + H+ + Dianteisopentadecanoylphosphatidylglycerol in the cytosol. anteisopentadecanoyl-Phosphatidylglycerophosphate phosphohydrolase (EC 3.1.3.27), encoded by 2604.
- H+ + Glycerol-3-phosphate + Octadecanoyl-ACP -> ACP + 1-octadecanoyl-sn-glycerol 3-phosphate in the cytosol. glycerol-3-phosphate acyltransferase (C18:0) (EC 2.3.1.15), encoded by 3918.
- CoA + H+ + Octodecanoyl-ACP <-> strcoa + ACP in the cytosol. stearyl-ACP:[acyl-carrier-protein] transferase (EC 2.3.1.3), encoded by 1663.
- ATP + ACP + hexadecenoate -> PPi + AMP + 2 H+ + Hexadecenoyl-ACP in the cytosol. acyl-[acyl-carrier-protein] synthetase  (n-C16:1) (EC 6.2.1.20), encoded by 1665.
- 2 H+ + Glycerol-3-phosphate + Hexadecenoyl-ACP -> ACP + 1-hexadec-9-enoyl-sn-glycerol 3-phosphate in the cytosol. glycerol-3-phosphate acyltransferase (C16:1) (EC 2.3.1.15), encoded by 3918.
- ATP + ddca + ACP -> PPi + AMP + H+ + Dodecanoyl-ACP in the cytosol. laurate-[acyl-carrier-protein] ligase (EC 6.2.1.20), encoded by 1665.
- Glycerol-3-phosphate + Dodecanoyl-ACP -> ACP + 1-dodecanoyl-sn-glycerol 3-phosphate in the cytosol. glycerol-3-phosphate acyltransferase (C12:0) (EC 2.3.1.15), encoded by 3918 or 1665.
- ATP + ACP + tetradecenoate -> PPi + AMP + 2 H+ + Tetradecenoyl-ACP in the cytosol. acyl-[acyl-carrier-protein] synthetase  (n-C14:1) (EC 6.2.1.20), encoded by 1665.
- 2 H+ + Glycerol-3-phosphate + Tetradecenoyl-ACP -> ACP + 1-tetradec-7-enoyl-sn-glycerol 3-phosphate in the cytosol. glycerol-3-phosphate acyltransferase (C14:1) (EC 2.3.1.15), encoded by 1665 or 3918.
- 0.031 DNA + 0.563 Protein + 0.21 mRNA + 0.00280458 CoA + 0.00280458 ACP + 0.00280458 NAD + 0.00280458 NADP + 0.00280458 K+ + 0.00280458 Mg + 0.00280458 fe3 + 0.00280458 Ca2+ + 0.00280458 Cl- + 0.00280458 Co2+ + 0.00280458 Cu2+ + 0.00280458 FAD + 0.00280458 Fe2+ + 0.00280458 Mn2+ + 0.00280458 Sulfate + 0.00280458 Zn2+ + 0.00280458 Pyridoxal phosphate + 0.00280458 Riboflavin + 0.00280458 S-Adenosyl-L-methionine + 0.00280458 10-Formyltetrahydrofolate + 0.00280458 Tetrahydrofolate + 0.00280458 5-Methyltetrahydrofolate + 0.00280458 GSH + 0.00280458 Heme + 0.00280458 Siroheme + 0.00280458 Spermidine + 0.00280458 Putrescine + 0.00280458 TPP + 0.00280458 Ubiquinone-8 + 0.00280458 2-Demethylmenaquinone 8 + 0.00280458 Menaquinone 8 + 0.00280458 Calomide + 0.00280458 BIOT + 0.00280458 UDP-N-acetylglucosamine + 0.00280458 FMN + 0.0311018 Stearoylcardiolipin (B. subtilis) + 0.0311018 Phosphatidylglycerol dioctadecanoyl + 0.0311018 phosphatidylethanolamine dioctadecanoyl + 0.0250024 core oligosaccharide lipid A + 0.0250024 Bactoprenyl diphosphate + 0.0250024 Peptidoglycan polymer (n subunits) + 40 ATP + 40 H2O -> 0.00280458 apo-ACP + 39.9972 Phosphate + 0.00280458 Dimethylbenzimidazole + 0.00280458 Cobinamide + 0.0250024 Peptidoglycan polymer (n-1 subunits) + 40 ADP + 40 H+ + Biomass in the cytosol. GramNegativeBiomass, no gene assigned.
- Undecaprenyl-diphospho-N-acetylmuramoyl--N-acetylglucosamine-L-ala-D-glu-meso-2-6-diaminopimeloyl-D-ala-D-ala + Peptidoglycan polymer (n-1 subunits) <-> Bactoprenyl diphosphate + Peptidoglycan polymer (n subunits) in the cytosol. Peptidoglycan subunit synthesis, encoded by 392 or 438.
- H2O + 1-tetradec-7-enoyl-sn-glycerol 3-phosphate -> 2 H+ + Glycerol-3-phosphate + tetradecenoate in the cytosol. Lysophospholipase L1 (2-acylglycerophosphotidate, n-C14:1) (periplasm) (EC 3.1.1.5), encoded by 465 or 1262 or 2939.
- Glycerol-3-phosphate + CDP-1,2-dihexadecanoylglycerol <-> CMP + Phosphatidylglycerophosphate dihexadecanoyl in the cytosol. Phosphatidylglycerol synthase (n-C16:0) (EC 2.7.8.5), encoded by 2069.
- H2O + Phosphatidylglycerophosphate dihexadecanoyl -> Phosphate + H+ + Phosphatidylglycerol dihexadecanoyl in the cytosol. phosphatidylglycerol phosphate phosphatase (n-C16:0) (EC 3.1.3.27), encoded by 2604.
- applipoprotein + Phosphatidylglycerol dihexadecanoyl <-> H+ + Lipoprotein + 2-Acyl-sn-glycero-3-phosphoglycerol hexadecanoyl in the cytosol. apolipoprotein N-acyltransferase (phosphatidylglycerol, periplasm), encoded by 1423.
- applipoprotein + phosphatidylethanolamine dihexadecanoyl <-> H+ + Lipoprotein + 2-Acyl-sn-glycero-3-phosphoethanolamine (n-C16:0) in the cytosol. apolipoprotein N-acyltransferase (phosphatidylethanolamine, periplasm), encoded by 1423.
- H2O + 2-Acyl-sn-glycero-3-phosphoglycerol hexadecanoyl <-> H+ + Palmitate + Glycerophosphoglycerol in the cytosol. Lysophospholipase L2 (2-acylglycerophosphoglycerol, n-C16:0) (EC 3.1.1.5), encoded by 465 or 1262 or 2939.
- H2O + 2-hexadecanoyl-sn-glycerol 3-phosphate <-> 2 H+ + Glycerol-3-phosphate + Palmitate in the cytosol. Lysophospholipase L2 (2-acylglycerophosphotidate, n-C16:0) (EC 3.1.1.5), encoded by 465 or 1262 or 2939.
- Glycerol-3-phosphate + CDP-1,2-dioctadec-11-enoylglycerol <-> CMP + Phosphatidylglycerophosphate dioctadec-11-enoyl in the cytosol. Phosphatidylglycerol synthase (n-C18:1) (EC 2.7.8.5), encoded by 2069.
- H2O + Phosphatidylglycerophosphate dioctadec-11-enoyl -> Phosphate + H+ + Phosphatidylglycerol dioctadec-11-enoyl in the cytosol. phosphatidylglycerol phosphate phosphatase (n-C18:1) (EC 3.1.3.27), encoded by 2604.
- H2O + 2-octadecanoyl-sn-glycerol 3-phosphate <-> 2 H+ + Glycerol-3-phosphate + ocdca in the cytosol. Lysophospholipase L2 (2-acylglycerophosphotidate, n-C18:0) (EC 3.1.1.5), encoded by 465 or 1262 or 2939.
- Glycerol-3-phosphate + fa3coa -> CoA + 1-isopentadecanoyl-sn-glycerol 3-phosphate in the cytosol. isopentadecanoyl-glycerol-3-phosphate O-acyltransferase (EC 2.3.1.15), encoded by 3918.
- H2O + 1-octadecanoyl-sn-glycerol 3-phosphate <-> H+ + Glycerol-3-phosphate + ocdca in the cytosol. Lysophospholipase L1 (2-acylglycerophosphotidate, n-C18:0) (periplasm) (EC 3.1.1.5), encoded by 465 or 1262 or 2939.
- Glycerol-3-phosphate + CDP-1,2-diisohexadecanoylglycerol <-> CMP + Diisohexadecanoylphosphatidylglycerophosphate in the cytosol. isohexadecanoyl-CDPdiacylglycerol:sn-glycerol-3-phosphate 3-phosphatidyltransferase (EC 2.7.8.5), encoded by 2069.
- H2O + Diisohexadecanoylphosphatidylglycerophosphate -> Phosphate + H+ + Diisohexadecanoylphosphatidylglycerol in the cytosol. isohexadecanoyl-Phosphatidylglycerophosphate phosphohydrolase (EC 3.1.3.27), encoded by 2604.
- H2O + 2-hexadec-9-enoyl-sn-glycerol 3-phosphate <-> 2 H+ + Glycerol-3-phosphate + hexadecenoate in the cytosol. Lysophospholipase L2 (2-acylglycerophosphotidate, n-C16:1) (EC 3.1.1.5), encoded by 465 or 1262 or 2939.
- Glycerol-3-phosphate + Menaquinone 8 -> Glycerone-phosphate + Menaquinol 8 in the cytosol. glycerol-3-phosphate dehydrogenase (menaquinone-8) (EC 1.1.99.5), encoded by 193.
- H2O + Glycerone-phosphate -> Phosphate + Glycerone in the cytosol. Glycerone phosphate phosphohydrolase (alkaline optimum) (EC 3.1.3.1, 3.1.3.2), encoded by 2338 or 2948 or 2731.
- Fumarate + Menaquinol 8 <-> Succinate + Menaquinone 8 in the cytosol. fumarate reductase (EC 1.3.99.1), encoded by 1866 and 1865.
- Fumarate + 2-Demethylmenaquinol 8 <-> Succinate + 2-Demethylmenaquinone 8 in the cytosol. fumarate reductase (EC 1.3.99.1), encoded by 1866 and 1865.
- NADH + H+ + 2-Demethylmenaquinone 8 -> NAD + 2-Demethylmenaquinol 8 in the cytosol. quinone reductase (EC 1.6.5.2, 1.6.5.3), encoded by 3764.
- NADH + H+ + Menaquinone 8 -> NAD + Menaquinol 8 in the cytosol. NADH dehydrogenase (menaquinone-8 & 0 protons) (EC 1.6.5.3), encoded by 3764.
- S-Dihydroorotate + Menaquinone 8 -> Orotate + Menaquinol 8 in the cytosol. dihydroorotic acid (menaquinone-8) (EC 1.3.3.1), encoded by 1954.
- L-Lactate + Menaquinone 8 -> Pyruvate + Menaquinol 8 in the cytosol. L-Lactate dehydrogenase (menaquinone) (EC 1.1.2.3), encoded by 3189 or 3602 or 3221.
- Pyruvate + UTP -> UDP + Phosphoenolpyruvate + H+ in the cytosol. UTP:pyruvate 2-O-phosphotransferase (EC 2.7.1.40), encoded by 2326.
- Pyruvate + CTP -> Phosphoenolpyruvate + H+ + CDP in the cytosol. CTP:pyruvate 2-O-phosphotransferase (EC 2.7.1.40), encoded by 2326.
- Glycerol-3-phosphate + CDP-1,2-dioctadecanoylglycerol <-> CMP + Phosphatidylglycerophosphate dioctadecanoyl in the cytosol. Phosphatidylglycerol synthase (n-C18:0) (EC 2.7.8.5), encoded by 2069.
- H2O + Phosphatidylglycerophosphate dioctadecanoyl -> Phosphate + H+ + Phosphatidylglycerol dioctadecanoyl in the cytosol. phosphatidylglycerol phosphate phosphatase (n-C18:0) (EC 3.1.3.27), encoded by 2604.
- Glycerol-3-phosphate + Myristoyl-ACP -> ACP + 1-tetradecanoyl-sn-glycerol 3-phosphate in the cytosol. glycerol-3-phosphate acyltransferase (C14:0) (EC 2.3.1.15), encoded by 3918.
- H+ + Myristoyl-ACP + 1-tetradecanoyl-sn-glycerol 3-phosphate -> ACP + 1,2-ditetradecanoyl-sn-glycerol 3-phosphate in the cytosol. 1-tetradecanoyl-sn-glycerol 3-phosphate O-acyltransferase (n-C14:0) (EC 2.3.1.51), encoded by 3084.
- CTP + 1,2-ditetradecanoyl-sn-glycerol 3-phosphate -> PPi + H+ + CDP-1,2-ditetradecanoylglycerol in the cytosol. CDP-diacylglycerol synthetase (n-C14:0) (EC 2.7.7.41), encoded by 983.
- L-Serine + CDP-1,2-ditetradecanoylglycerol -> CMP + 2 H+ + phosphatidylserine ditetradecanoyl in the cytosol. Phosphatidylserine syntase (n-C14:0) (EC 2.7.8.8), encoded by 2578.
- 2 H+ + phosphatidylserine ditetradecanoyl -> CO2 + phosphatidylethanolamine ditetradecanoyl in the cytosol. Phosphatidylserine decarboxylase (n-C14:0) (EC 4.1.1.65), encoded by 480.
- Glycerol-3-phosphate + CDP-1,2-ditetradecanoylglycerol <-> CMP + Phosphatidylglycerophosphate ditetradecanoyl in the cytosol. Phosphatidylglycerol synthase (n-C14:0) (EC 2.7.8.5), encoded by 2069.
- H2O + Phosphatidylglycerophosphate ditetradecanoyl -> Phosphate + H+ + Phosphatidylglycerol ditetradecanoyl in the cytosol. phosphatidylglycerol phosphate phosphatase (n-C14:0) (EC 3.1.3.27), encoded by 2604.
- H2O + 1-tetradecanoyl-sn-glycerol 3-phosphate <-> H+ + Glycerol-3-phosphate + Myristic acid in the cytosol. Lysophospholipase L1 (2-acylglycerophosphotidate, n-C14:0) (periplasm) (EC 3.1.1.5), encoded by 465 or 1262 or 2939.
- Glycerol-3-phosphate + fa1coa -> CoA + 1-isotetradecanoyl-sn-glycerol 3-phosphate in the cytosol. isotetradecanoyl-glycerol-3-phosphate O-acyltransferase (EC 2.3.1.15), encoded by 3918.
- Glycerol-3-phosphate + Myristoyl-CoA -> CoA + 1-tetradecanoyl-sn-glycerol 3-phosphate in the cytosol. myristoyl-glycerol-3-phosphate O-acyltransferase (EC 2.3.1.15), encoded by 3918.
- 2 H+ + Glycerol-3-phosphate + Octadecenoyl-ACP -> ACP + 1-octadec-11-enoyl-sn-glycerol 3-phosphate in the cytosol. glycerol-3-phosphate acyltransferase (C18:1) (EC 2.3.1.15), encoded by 3918.
- H+ + Octadecenoyl-ACP + 1-octadec-11-enoyl-sn-glycerol 3-phosphate -> ACP + 1,2-dioctadec-11-enoyl-sn-glycerol 3-phosphate in the cytosol. 1-octadec-7-enoyl-sn-glycerol 3-phosphate O-acyltransferase (n-C18:1) (EC 2.3.1.51), encoded by 3084.
- ATP + 1,2-Diacyl-sn-glycerol dioctadec-11-enoyl <-> ADP + 1,2-dioctadec-11-enoyl-sn-glycerol 3-phosphate in the cytosol. diacylglycerol kinase (n-C18:1) (EC 2.7.1.107), encoded by 2042 or 292.
- CTP + 1,2-dioctadec-11-enoyl-sn-glycerol 3-phosphate -> PPi + H+ + CDP-1,2-dioctadec-11-enoylglycerol in the cytosol. CDP-diacylglycerol synthetase (n-C18:1) (EC 2.7.7.41), encoded by 983.
- L-Serine + CDP-1,2-dioctadec-11-enoylglycerol -> CMP + 2 H+ + phosphatidylserine dioctadec-11-enoyl in the cytosol. Phosphatidylserine syntase (n-C18:1) (EC 2.7.8.8), encoded by 2578.
- 2 H+ + phosphatidylserine dioctadec-11-enoyl -> CO2 + phosphatidylethanolamine dioctadec-11-enoyl in the cytosol. Phosphatidylserine decarboxylase (n-C18:1) (EC 4.1.1.65), encoded by 480.
- Glycerol-3-phosphate + CDP-1,2-ditetradec-7-enoylglycerol <-> CMP + Phosphatidylglycerophosphate ditetradec-7-enoyl in the cytosol. Phosphatidylglycerol synthase (n-C14:1) (EC 2.7.8.5), encoded by 2069.
- H2O + Phosphatidylglycerophosphate ditetradec-7-enoyl -> Phosphate + H+ + Phosphatidylglycerol ditetradec-7-enoyl in the cytosol. phosphatidylglycerol phosphate phosphatase (n-C14:1) (EC 3.1.3.27), encoded by 2604.
- H2O + 2-tetradecanoyl-sn-glycerol 3-phosphate <-> 2 H+ + Glycerol-3-phosphate + Myristic acid in the cytosol. Lysophospholipase L2 (2-acylglycerophosphotidate, n-C14:0) (EC 3.1.1.5), encoded by 465 or 1262 or 2939.
- H2O + Glycerophosphoserine <-> L-Serine + H+ + Glycerol-3-phosphate in the cytosol. Glycerophosphodiester phosphodiesterase (Glycerophosphoserine) (EC 3.1.4.46), encoded by 478.
- L-Serine + CDP-1,2-diisohexadecanoylglycerol -> CMP + 2 H+ + Diisohexadecanoylphosphatidylserine in the cytosol. isohexadecanoyl-CDPdiacylglycerol-serine O-phosphatidyltransferase (EC 2.7.8.8), encoded by 2578.
- 2 H+ + Diisohexadecanoylphosphatidylserine -> CO2 + Diisohexadecanoylphosphatidylethanolamine in the cytosol. isohexadecanoyl-phosphatidylserine decarboxylase (EC 4.1.1.65), encoded by 480.
- L-Serine + CDP-1,2-diisotetradecanoylglycerol -> CMP + 2 H+ + Diisotetradecanoylphosphatidylserine in the cytosol. isotetradecanoyl-CDPdiacylglycerol-serine O-phosphatidyltransferase (EC 2.7.8.8), encoded by 2578.
- 2 H+ + Diisotetradecanoylphosphatidylserine -> CO2 + Diisotetradecanoylphosphatidylethanolamine in the cytosol. isotetradecanoyl-phosphatidylserine decarboxylase (EC 4.1.1.65), encoded by 480.
- L-Serine + CDP-1,2-dihexadec-9-enoylglycerol -> CMP + 2 H+ + phosphatidylserine dihexadec-9-enoyl in the cytosol. Phosphatidylserine syntase (n-C16:1) (EC 2.7.8.8), encoded by 2578.
- 2 H+ + phosphatidylserine dihexadec-9-enoyl -> CO2 + phosphatidylethanolamine dihexadec-9enoyl in the cytosol. Phosphatidylserine decarboxylase (n-C16:1) (EC 4.1.1.65), encoded by 480.
- L-Serine + CDP-1,2-dianteisopentadecanoylglycerol -> CMP + 2 H+ + Dianteisopentadecanoylphosphatidylserine in the cytosol. anteisopentadecanoyl-CDPdiacylglycerol-serine O-phosphatidyltransferase (EC 2.7.8.8), encoded by 2578.
- 2 H+ + Dianteisopentadecanoylphosphatidylserine -> CO2 + Dianteisopentadecanoylphosphatidylethanolamine in the cytosol. anteisopentadecanoyl-phosphatidylserine decarboxylase (EC 4.1.1.65), encoded by 480.
- L-Serine + CDP-1,2-dianteisoheptadecanoylglycerol -> CMP + 2 H+ + Dianteisoheptadecanoylphosphatidylserine in the cytosol. anteisoheptadecanoyl-CDPdiacylglycerol-serine O-phosphatidyltransferase (EC 2.7.8.8), encoded by 2578.
- 2 H+ + Dianteisoheptadecanoylphosphatidylserine -> CO2 + Dianteisoheptadecanoylphosphatidylethanolamine in the cytosol. anteisoheptadecanoyl-phosphatidylserine decarboxylase (EC 4.1.1.65), encoded by 480.
- L-Serine + CDP-1,2-dioctadecanoylglycerol -> CMP + 2 H+ + phosphatidylserine dioctadecanoyl in the cytosol. Phosphatidylserine syntase (n-C18:0) (EC 2.7.8.8), encoded by 2578.
- 2 H+ + phosphatidylserine dioctadecanoyl -> CO2 + phosphatidylethanolamine dioctadecanoyl in the cytosol. Phosphatidylserine decarboxylase (n-C18:0) (EC 4.1.1.65), encoded by 480.
- L-Serine + CDP-1,2-didodecanoylglycerol -> CMP + 2 H+ + phosphatidylserine didodecanoyl in the cytosol. Phosphatidylserine syntase (n-C12:0) (EC 2.7.8.8), encoded by 2578.
- 2 H+ + phosphatidylserine didodecanoyl -> CO2 + phosphatidylethanolamine didodecanoyl in the cytosol. Phosphatidylserine decarboxylase (n-C12:0) (EC 4.1.1.65), encoded by 480.
- L-Serine + CDP-1,2-diisopentadecanoylglycerol -> CMP + 2 H+ + Diisopentadecanoylphosphatidylserine in the cytosol. isopentadecanoyl-CDPdiacylglycerol-serine O-phosphatidyltransferase (EC 2.7.8.8), encoded by 2578.
- 2 H+ + Diisopentadecanoylphosphatidylserine -> CO2 + Diisopentadecanoylphosphatidylethanolamine in the cytosol. isopentadecanoyl-phosphatidylserine decarboxylase (EC 4.1.1.65), encoded by 480.
- L-Serine + CDP-1,2-diisoheptadecanoylglycerol -> CMP + 2 H+ + Diisoheptadecanoylphosphatidylserine in the cytosol. isoheptadecanoyl-CDPdiacylglycerol-serine O-phosphatidyltransferase (EC 2.7.8.8), encoded by 2578.
- 2 H+ + Diisoheptadecanoylphosphatidylserine -> CO2 + Diisoheptadecanoylphosphatidylethanolamine in the cytosol. isoheptadecanoyl-phosphatidylserine decarboxylase (EC 4.1.1.65), encoded by 480.
- L-Serine + CDP-1,2-ditetradec-7-enoylglycerol -> CMP + 2 H+ + phosphatidylserine ditetradec-7-enoyl in the cytosol. Phosphatidylserine syntase (n-C14:1) (EC 2.7.8.8), encoded by 2578.
- 2 H+ + phosphatidylserine ditetradec-7-enoyl -> CO2 + phosphatidylethanolamine ditetradec-7-enoyl in the cytosol. Phosphatidylserine decarboxylase (n-C14:1) (EC 4.1.1.65), encoded by 480.
- L-Serine + CDP-1,2-dihexadecanoylglycerol -> CMP + 2 H+ + phosphatidylserine dihexadecanoyl in the cytosol. Phosphatidylserine syntase (n-C16:0) (EC 2.7.8.8), encoded by 2578.
- 2 H+ + phosphatidylserine dihexadecanoyl -> CO2 + phosphatidylethanolamine dihexadecanoyl in the cytosol. Phosphatidylserine decarboxylase (n-C16:0) (EC 4.1.1.65), encoded by 480.
- 0.388589 L-Glutamate + 0.904338 Glycine + 0.759012 L-Alanine + 0.506271 L-Lysine + 0.356206 L-Aspartate + 0.437557 L-Arginine + 0.388589 L-Glutamine + 0.318295 L-Serine + 0.226677 L-Methionine + 0.0837204 L-Tryptophan + 0.274066 L-Phenylalanine + 0.21404 L-Tyrosine + 0.135058 L-Cysteine + 0.665814 L-Leucine + 0.140587 L-Histidine + 0.326983 L-Proline + 0.356206 L-Asparagine + 0.624744 L-Valine + 0.374372 L-Threonine + 0.428869 L-Isoleucine <-> Protein + 7.91 H2O in the cytosol. Protein synthesis (B. subtilis), encoded by (2689 and 1182 and 2406 and 5 and 3696 and 2415 and 3614 and 369 and 561 and 3474 and 3476 and 978 and 716 and 3479 and 1541 and 1538 and 3471 and 793 and 1289 and 373 and 1660 and 1540 and 370 and 365 and 792 and 366 and 3090 and 3045 and 1159 and 3482 and 4011 and 3695 and 424 and 368 and 3480 and 2652 and 3473 and 1271 and 367 and 1780 and 51 and 1100 and 372 and 18 and 2655 and 375 and 1268 and 3615 and 3477 and 6 and 1327 and 3478 and 3697 and 3609 and 1572 and 1702 and 3475 and 3467 and 3469 and 1354 and 3546 and 50 and 3610 and 1571 and 3470 and 371 and 2091 and 374 and 560 and 3481) or 994 or 1445 or 3616 or 3613.
- Glycerol-3-phosphate + fa12coa -> CoA + 1-anteisoheptadecanoyl-sn-glycerol 3-phosphate in the cytosol. anteisoheptadecanoyl-glycerol-3-phosphate O-acyltransferase (EC 2.3.1.15), encoded by 3918.
- H+ + Glycerol-3-phosphate + Palmitoyl-CoA -> CoA + 1-hexadecanoyl-sn-glycerol 3-phosphate in the cytosol. glycerol-3-phosphate: acyl-coa acyltransferase (16:0) (EC 2.3.1.15), encoded by 3918.
- Glycerol-3-phosphate + CDP-1,2-dianteisoheptadecanoylglycerol <-> CMP + Dianteisoheptadecanoylphosphatidylglycerophosphate in the cytosol. anteisoheptadecanoyl-CDPdiacylglycerol:sn-glycerol-3-phosphate 3-phosphatidyltransferase (EC 2.7.8.5), encoded by 2069.
- H2O + Dianteisoheptadecanoylphosphatidylglycerophosphate -> Phosphate + H+ + Dianteisoheptadecanoylphosphatidylglycerol in the cytosol. anteisoheptadecanoyl-Phosphatidylglycerophosphate phosphohydrolase (EC 3.1.3.27), encoded by 2604.
- Glycerol-3-phosphate + CDP-1,2-diisoheptadecanoylglycerol <-> CMP + Diisoheptadecanoylphosphatidylglycerophosphate in the cytosol. isoheptadecanoyl-CDPdiacylglycerol:sn-glycerol-3-phosphate 3-phosphatidyltransferase (EC 2.7.8.5), encoded by 2069.
- H2O + Diisoheptadecanoylphosphatidylglycerophosphate -> Phosphate + H+ + Diisoheptadecanoylphosphatidylglycerol in the cytosol. isoheptadecanoyl-Phosphatidylglycerophosphate phosphohydrolase (EC 3.1.3.27), encoded by 2604.
- 2 H+ + Glycerol-3-phosphate + Palmitoyl-ACP -> ACP + 1-hexadecanoyl-sn-glycerol 3-phosphate in the cytosol. glycerol-3-phosphate acyltransferase (C16:0) (EC 2.3.1.15), encoded by 3918 or 1665.
- H2O + 1-hexadec-9-enoyl-sn-glycerol 3-phosphate <-> 2 H+ + Glycerol-3-phosphate + hexadecenoate in the cytosol. Lysophospholipase L1 (2-acylglycerophosphotidate, n-C16:1) (periplasm) (EC 3.1.1.5), encoded by 465 or 1262 or 2939.
- Glycerol-3-phosphate + CDP-1,2-diisotetradecanoylglycerol <-> CMP + Diisotetradecanoylphosphatidylglycerophosphate in the cytosol. isotetradecanoyl-CDPdiacylglycerol:sn-glycerol-3-phosphate 3-phosphatidyltransferase (EC 2.7.8.5), encoded by 2069.
- H2O + Diisotetradecanoylphosphatidylglycerophosphate -> Phosphate + H+ + Diisotetradecanoylphosphatidylglycerol in the cytosol. isotetradecanoyl-Phosphatidylglycerophosphate phosphohydrolase (EC 3.1.3.27), encoded by 2604.
- Glycerol-3-phosphate + CDP-1,2-didodecanoylglycerol <-> CMP + Phosphatidylglycerophosphate didodecanoyl in the cytosol. Phosphatidylglycerol synthase (n-C12:0) (EC 2.7.8.5), encoded by 2069.
- H2O + Phosphatidylglycerophosphate didodecanoyl -> Phosphate + H+ + Phosphatidylglycerol didodecanoyl in the cytosol. phosphatidylglycerol phosphate phosphatase (n-C14:0) (EC 3.1.3.27), encoded by 2604.
- Glycerol-3-phosphate + CDP-1,2-dihexadec-9-enoylglycerol <-> CMP + Phosphatidylglycerophosphate dihexadec-9-enoyl in the cytosol. Phosphatidylglycerol synthase (n-C16:1) (EC 2.7.8.5), encoded by 2069.
- H2O + Phosphatidylglycerophosphate dihexadec-9-enoyl -> Phosphate + H+ + Phosphatidylglycerol dihexadec-9-enoyl in the cytosol. phosphatidylglycerol phosphate phosphatase (n-C16:1) (EC 3.1.3.27), encoded by 2604.
- H2O + 1-Acyl-sn-glycero-3-phosphoglycerol hexadec-9-enoyl <-> H+ + Glycerophosphoglycerol + hexadecenoate in the cytosol. Lysophospholipase L1 (2-acylglycerophosphoglycerol, n-C16:1) (periplasm) (EC 3.1.1.5), encoded by 465 or 1262 or 2939.
- H2O + Glycerophosphoglycerol -> H+ + Glycerol-3-phosphate + Glycerol in the cytosol. Glycerophosphodiester phosphodiesterase (Glycerophosphoglycerol) (EC 3.1.4.46), encoded by 478.
- H2O + 2-Acyl-sn-glycero-3-phosphoglycerol dodecanoyl <-> H+ + ddca + Glycerophosphoglycerol in the cytosol. Lysophospholipase L2 (2-acylglycerophosphoglycerol, n-C12:0) (EC 3.1.1.5), encoded by 465 or 1262 or 2939.
- H2O + 1-Acyl-sn-glycero-3-phosphoethanolamine dodecanoyl <-> H+ + Glycerophosphoethanolamine + ddca in the cytosol. Lysophospholipase L1 (2-acylglycerophosphoethanolamine, n-C12:0) (periplasm) (EC 3.1.1.5), encoded by 465 or 1262 or 2939.
- H2O + 2-Acyl-sn-glycero-3-phosphoethanolamine octadec-11-enoyl <-> H+ + Glycerophosphoethanolamine + octadecenoate in the cytosol. Lysophospholipase L2 (2-acylglycerophosphoethanolamine, n-C18:1) (EC 3.1.1.5), encoded by 465 or 1262 or 2939.
- H2O + 2-Acyl-sn-glycero-3-phosphoethanolamine (n-C18:0) <-> H+ + Glycerophosphoethanolamine + ocdca in the cytosol. Lysophospholipase L2 (2-acylglycerophosphoethanolamine, n-C18:0) (EC 3.1.1.5), encoded by 465 or 1262 or 2939.
- H2O + 1-Acyl-sn-glycero-3-phosphoethanolamine tetradecanoyl <-> H+ + Glycerophosphoethanolamine + Myristic acid in the cytosol. Lysophospholipase L1 (2-acylglycerophosphoethanolamine, n-C14:0) (periplasm) (EC 3.1.1.5), encoded by 465 or 1262 or 2939.
- H2O + 1-Acyl-sn-glycero-3-phosphoethanolamine hexadecanoyl <-> H+ + Palmitate + Glycerophosphoethanolamine in the cytosol. Lysophospholipase L1 (2-acylglycerophosphoethanolamine, n-C16:0) (periplasm) (EC 3.1.1.5), encoded by 465 or 1262 or 2939.
- H2O + 1-Acyl-sn-glycero-3-phosphoglycerol hexadecanoyl <-> H+ + Palmitate + Glycerophosphoglycerol in the cytosol. Lysophospholipase L1 (2-acylglycerophosphoglycerol, n-C16:0) (periplasm) (EC 3.1.1.5), encoded by 465 or 1262 or 2939.
- H2O + 1-Acyl-sn-glycero-3-phosphoglycerol octadecanoyl <-> H+ + ocdca + Glycerophosphoglycerol in the cytosol. Lysophospholipase L1 (2-acylglycerophosphoglycerol, n-C18:0) (periplasm) (EC 3.1.1.5), encoded by 465 or 1262 or 2939.
- H2O + 1,2-dioctadecanoyl-sn-glycerol 3-phosphate <-> H+ + ocdca + 2-octadecanoyl-sn-glycerol 3-phosphate in the cytosol. Phospholipase A1 (phosphatidate, n-C18:0) (periplasm) (EC 3.1.1.32), encoded by 2676.
- H2O + 2-Acyl-sn-glycero-3-phosphoglycerol octadecanoyl <-> H+ + ocdca + Glycerophosphoglycerol in the cytosol. Lysophospholipase L2 (2-acylglycerophosphoglycerol, n-C18:0) (EC 3.1.1.5), encoded by 465 or 1262 or 2939.
- H2O + 1-Acyl-sn-glycero-3-phosphoglycerol tetradec-7-enoyl <-> H+ + Glycerophosphoglycerol + tetradecenoate in the cytosol. Lysophospholipase L1 (2-acylglycerophosphoglycerol, n-C14:1) (periplasm) (EC 3.1.1.5), encoded by 465 or 1262 or 2939.
- H2O + 2-Acyl-sn-glycero-3-phosphoglycerol tetradecanoyl <-> H+ + Glycerophosphoglycerol + Myristic acid in the cytosol. Lysophospholipase L2 (2-acylglycerophosphoglycerol, n-C14:0) (EC 3.1.1.5), encoded by 465 or 1262 or 2939.
- H2O + 2-Acyl-sn-glycero-3-phosphoglycerol octadec-11-enoyl <-> H+ + Glycerophosphoglycerol + octadecenoate in the cytosol. Lysophospholipase L2 (2-acylglycerophosphoglycerol, n-C18:1) (EC 3.1.1.5), encoded by 465 or 1262 or 2939.
- H2O + 1-Acyl-sn-glycero-3-phosphoglycerol dodecanoyl <-> H+ + ddca + Glycerophosphoglycerol in the cytosol. Lysophospholipase L1 (2-acylglycerophosphoglycerol, n-C12:0) (periplasm) (EC 3.1.1.5), encoded by 465 or 1262 or 2939.
- H2O + 1-Acyl-sn-glycero-3-phosphoglycerol tetradecanoyl <-> H+ + Glycerophosphoglycerol + Myristic acid in the cytosol. Lysophospholipase L1 (2-acylglycerophosphoglycerol, n-C14:0) (periplasm) (EC 3.1.1.5), encoded by 465 or 1262 or 2939.
- H2O + 1-Acyl-sn-glycero-3-phosphoglycerol octadec-11-enoyl <-> H+ + Glycerophosphoglycerol + octadecenoate in the cytosol. Lysophospholipase L1 (2-acylglycerophosphoglycerol, n-C18:1) (periplasm) (EC 3.1.1.5), encoded by 465 or 1262 or 2939.
- H2O + 2-Acyl-sn-glycero-3-phosphoglycerol hexadec-9-enoyl <-> H+ + Glycerophosphoglycerol + hexadecenoate in the cytosol. Lysophospholipase L2 (2-acylglycerophosphoglycerol, n-C16:1) (EC 3.1.1.5), encoded by 465 or 1262 or 2939.
- ATP + CoA + hexadecenoate -> PPi + AMP + Hexadecenoyl-CoA in the cytosol. fatty-acid--CoA ligase (hexadecenoate), peroxisomal, encoded by 2502 or 3251 or 2279 or 2454 or 744 or 2455 or 781.
- H2O + 2-Acyl-sn-glycero-3-phosphoethanolamine hexadec-9-enoyl <-> H+ + Glycerophosphoethanolamine + hexadecenoate in the cytosol. Lysophospholipase L2 (2-acylglycerophosphoethanolamine, n-C16:1) (EC 3.1.1.5), encoded by 465 or 1262 or 2939.
- H2O + 1-Acyl-sn-glycero-3-phosphoethanolamine tetradec-7-enoyl <-> H+ + Glycerophosphoethanolamine + tetradecenoate in the cytosol. Lysophospholipase L1 (2-acylglycerophosphoethanolamine, n-C14:1) (periplasm) (EC 3.1.1.5), encoded by 465 or 1262 or 2939.
- ATP + CoA + octadecenoate -> PPi + AMP + Octadecenoyl-CoA in the cytosol. fatty-acid--CoA ligase (octadecenoate), encoded by 2502 or 3251 or 2279 or 2454 or 744 or 2455 or 781.
- H2O + gly-asp-L <-> Glycine + L-Aspartate in the cytosol. aminopeptidase (EC 3.4.13.18), encoded by 1614 or 1614 or 3567 or 2371 or 1948 or 977 or 3092 or 3178.
- H2O + Gly-Phe <-> Glycine + L-Phenylalanine in the cytosol. Gly-Phe aminopeptidase (EC 3.4.11.2), encoded by 1614 or 1614 or 3567 or 2371 or 1948 or 977 or 3092 or 3178.
- H2O + L-alanylglycine <-> Glycine + L-Alanine in the cytosol. aminopeptidase (EC 3.4.13.18), encoded by 1614 or 1614 or 3567 or 2371 or 1948 or 977 or 3092 or 3178.
- H2O + Gly-Tyr <-> Glycine + L-Tyrosine in the cytosol. Gly-Try aminopeptidase (EC 3.4.11.2), encoded by 1614 or 1614 or 3567 or 2371 or 1948 or 977 or 3092 or 3178.
- H2O + Gly-Gln <-> Glycine + L-Glutamine in the cytosol. aminopeptidase (EC 3.4.13.18), encoded by 1614 or 1614 or 3567 or 2371 or 1948 or 977 or 3092 or 3178.
- H2O + Gly-Cys <-> Glycine + L-Cysteine in the cytosol. Gly-Cys aminopeptidase (EC 3.4.11.2), encoded by 1614 or 1614 or 3567 or 2371 or 1948 or 977 or 3092 or 3178.
- H2O + gly-glu-L <-> L-Glutamate + Glycine in the cytosol. methionyl aminopeptidase, encoded by 1614 or 1614 or 3567 or 2371 or 1948 or 977 or 3092 or 3178.
- ATP + L-Glutamate + 10-Formyltetrahydrofolate -> ADP + Phosphate + H+ + 10-Formyl-THF-L-glutamate in the cytosol. 10-Formyltetrahydrofolate:L-glutamate ligase (ADP-forming) (EC 6.3.2.12, 6.3.2.17), encoded by 2442 and 2442.